Glutathione metabolism in an organism or community that the file does not name
Subsystem of Aphanizomenon_flos-aquae_NIES-81_net_KBase_model (jackmeersman/ComputationalBiologyResearch), a genome-scale metabolic model of an organism or community that the file does not name. It holds 6 reactions and 10 genes.
The model file names no subsystems; reactions are grouped by the subsystem or pathway that their identifiers have in BiGG, VMH, KEGG or MetaCyc, so a group may be only a fragment of its pathway.

- H2O + Cys-Gly ⇌ Glycine + L-Cysteine in the cytosol_0. L cysteinylglycine dipeptidase (EC 3.4.11.1, 3.4.11.2, 3.4.11.23), encoded by ((kb|g.215706.CDS.4648 or kb|g.215706.CDS.3105)) or ((kb|g.215706.CDS.2063)).
- ATP + Glycine + gamma-Glutamylcysteine → ADP + Phosphate + GSH + H+ in the cytosol_0. gamma-L-Glutamyl-L-cysteine:glycine ligase (ADP-forming) (EC 6.3.2.3), encoded by kb|g.215706.CDS.5587.
- NADP + 2 GSH ⇌ NADPH + H+ + Oxidized glutathione in the cytosol_0. glutathione:NADP+ oxidoreductase (EC 1.6.4.2, 1.8.1.7), encoded by kb|g.215706.CDS.341.
- 2 GSH + H2S2O3 ⇌ H+ + Sulfite + Oxidized glutathione + H2S in the cytosol_0. Thiosulfate:thiol sulfurtransferase (EC 2.8.1.3), encoded by kb|g.215706.CDS.2633 or kb|g.215706.CDS.3972 or kb|g.215706.CDS.843 or kb|g.215706.CDS.3757.
- 2 H2O + ATP + 5-Oxoproline → ADP + Phosphate + L-Glutamate + H+ in the cytosol_0. 5 oxo L proline amidohydrolase ATP hydrolysing (EC 3.5.2.9), encoded by kb|g.215706.CDS.4527.
- L-Glutamate + Cys-Gly → GSH + H2O in the cytosol_0. glutathione gamma glutamylaminopeptidase (EC 2.3.2.2, 3.4.19.13), encoded by unknown gene.